Citrate cycle (TCA cycle) in Lacticaseibacillus rhamnosus
Subsystem of Lactobacillus rhamnosus strain Lrh28 (Tjmoutinho/Lactobacillus), a genome-scale metabolic model of Lacticaseibacillus rhamnosus. It holds 3 reactions and 2 genes.
The model file names no subsystems; reactions are grouped by the subsystem or pathway that their identifiers have in BiGG, VMH, KEGG or MetaCyc, so a group may be only a fragment of its pathway.

reaction | equation | compartment | EC | gene rule | PMID
(S)-malate hydro-lyase (fumarate-forming) | L-Malate <=> H2O + Fumarate | cytosol | 4.2.1.2 | 47715_._158_._peg_._2267 | -
3-Carboxy-1-hydroxypropyl-ThPP:lipoamde | Lipoamide + 3-Carboxy-1-hydroxypropyl-ThPP <=> TPP + S-Succinyldihydrolipoamide | cytosol | 1.2.4.2 | 47715_._158_._peg_._1906 | -
2-Oxoglutarate:Thiamin diphosphate 2-oxidoreductase(decarboxylating | 2-Oxoglutarate + TPP + H+ => CO2 + 3-Carboxy-1-hydroxypropyl-ThPP | cytosol | 1.2.4.2 | 47715_._158_._peg_._1906 | -